A KEGG organism pathway
Organism: Mycobacterium tuberculosis 7199-99 (Prokaryotes > Bacteria > Actinomycetota > Mycobacterium)
The steps and any description are KEGG's general ones. This genome's genes are matched to them by orthology.
Only part of this genome's gene assignments is listed here.

## Reaction sequence 1
(1) Pimeloyl-[acyl-carrier protein] => 8-Amino-7-oxononanoate. Pimeloyl-[acyl-carrier protein] + L-Alanine <=> 8-Amino-7-oxononanoate + Acyl-carrier protein + CO2 (R10124, EC 2.3.1.47). Catalysed by 8-amino-7-oxononanoate synthase: bioF2 (MT7199_0032), MT7199_1605.
(2) New starting compound: Pimeloyl-CoA => 8-Amino-7-oxononanoate. Pimeloyl-CoA + L-Alanine <=> 8-Amino-7-oxononanoate + CoA + CO2 (R03210, EC 2.3.1.47). Catalysed by 8-amino-7-oxononanoate synthase: bioF2, MT7199_1605.
(3) 8-Amino-7-oxononanoate => 7,8-Diaminononanoate. S-Adenosyl-L-methionine + 8-Amino-7-oxononanoate <=> S-Adenosyl-4-methylthio-2-oxobutanoate + 7,8-Diaminononanoate (R03231, EC 2.6.1.62). Catalysed by adenosylmethionine---8-amino-7-oxononanoate aminotransferase: MT7199_1604.
(4) 7,8-Diaminononanoate => Dethiobiotin. ATP + 7,8-Diaminononanoate + CO2 <=> ADP + Orthophosphate + Dethiobiotin (R03182, EC 6.3.3.3). Catalysed by dethiobiotin synthetase: MT7199_1606.
(5) Dethiobiotin => Biotin. Dethiobiotin + Sulfur donor + 2 S-Adenosyl-L-methionine + 2 e- + 2 H+ <=> Biotin + 2 L-Methionine + 2 5'-Deoxyadenosine (R01078, EC 2.8.1.6). Catalysed by biotin synthase: MT7199_1609.

## Further reactions
3-Ketoglutaryl-[acp] methyl ester => 3-Hydroxyglutaryl-[acp] methyl ester. 3-Ketoglutaryl-[acp] methyl ester + NADPH + H+ <=> 3-Hydroxyglutaryl-[acp] methyl ester + NADP+ (R10116, EC 1.1.1.100). Catalysed by 3-oxoacyl-[acyl-carrier protein] reductase: MT7199_0247, MT7199_1382, MT7199_3621.
3-Ketopimeloyl-[acp] methyl ester => 3-Hydroxypimeloyl-[acp] methyl ester. 3-Ketopimeloyl-[acp] methyl ester + NADPH + H+ <=> 3-Hydroxypimeloyl-[acp] methyl ester + NADP+ (R10120, EC 1.1.1.100). Catalysed by 3-oxoacyl-[acyl-carrier protein] reductase: MT7199_0247, MT7199_1382, MT7199_3621.
8-Amino-7-(carboxyamino)nonanoate => Dethiobiotin. 8-Amino-7-(carboxyamino)nonanoate + ATP <=> Dethiobiotin + ADP + Orthophosphate (R12934, EC 6.3.3.3). Catalysed by dethiobiotin synthetase: MT7199_1606.
Biotin => Biotinyl-5'-AMP. ATP + Biotin <=> Diphosphate + Biotinyl-5'-AMP (R01074, EC 6.3.4.15). Catalysed by BirA family transcriptional regulator, biotin operon repressor / biotin---[acetyl-CoA-carboxylase] ligase: MT7199_3321.
Biotinyl-5'-AMP => Holo-[carboxylase]. Biotinyl-5'-AMP + Apo-[carboxylase] <=> AMP + Holo-[carboxylase] (R05145, EC 6.3.4.15). Catalysed by BirA family transcriptional regulator, biotin operon repressor / biotin---[acetyl-CoA-carboxylase] ligase: MT7199_3321.
Biotin sulfoxide => Biotin. Biotin sulfoxide + NADPH + H+ <=> Biotin + NADP+ + H2O (R10127, EC 1.-.-.-). Catalysed by biotin/methionine sulfoxide reductase: MT7199_1473.

The pathway described above: Biotin metabolism - Mycobacterium tuberculosis 7199-99
KEGG pathway mtub00780
Class: Metabolism > Metabolism of cofactors and vitamins

Biotin (vitamin H or vitamin B7) is the essential cofactor of biotin-dependent carboxylases, such as pyruvate carboxylase and acetyl-CoA carboxylase. Mammals cannot synthesize biotin, while in bacteria, fungi, and plants it is synthesized from pimelate thioester through different pathways. In E. coli and many organisms, pimelate thioester is derived from malonyl-ACP. The pathway starts with the methylation to malonyl-ACP methyl ester, followed by the fatty acid chain elongation cycle to form pimeloyl-ACP methyl ester, which is then demethylated to form pimeloyl-ACP. Pimeloyl-ACP is converted to biotin through the final four steps in the biotin bicyclic ring assembly, which are conserved among biotin-producing organisms. In B. subtilis, biotin is derived from pimeloyl-ACP formed by oxidative cleavage of long-chain acyl-ACPs. Some bacteria synthesize biotin from pimeloyl-CoA derived from pimelate. Biotin is covalently attached to biotin-dependent carboxylase by biotin protein ligase, also known as holocarboxylase synthase in mammals, to form an active holocarboxylase. After degradation of the biotinylated carboxylase into biocytin, it is further degraded by biotinidase to release free biotin, which is recycled in holocarboxylase synthesis. Biotin is catabolized by beta-oxidation of the valeric acid side chain or oxidation of sulfur in the heterocyclic ring.

## Modules complete in this genome
Biotin biosynthesis, pimeloyl-ACP/CoA => biotin (M00123)
